Hyphomicrobium-nitrativorans (paromita98/RECONSTRUCTION-OF-GENOME-SCALE-METABOLIC-MODEL): PWY-8017-2
Organism: Hyphomicrobium nitrativorans
15 reactions and 2 genes.

1. L-Tryptophan:2-oxoglutarate aminotransferase, EC 2.6.1.1, 2.6.1.57, 2.6.1.27
   2-Oxoglutarate + L-Tryptophan ⇌ L-Glutamate + Indolepyruvate  (cytosol)
   Genes: NC_022997_1_1912872_1914077
   KEGG R00684; MetaNetX MNXR104947

2. 5-Hydroxy-L-tryptophan:2-oxoglutarate aminotransferase, EC 2.6.1.1, 2.6.1.57, 2.6.1.27
   2-Oxoglutarate + 5-Hydroxy-L-tryptophan ⇌ L-Glutamate + 5-Hydroxyindolepyruvate  (cytosol)
   Genes: NC_022997_1_1912872_1914077
   MetaNetX MNXR107675

3. Indolelactate:NAD+ oxidoreductase, EC 1.1.1.110, 1.1.1.222
   NAD + Indolelactate ⇌ H+ + NADH + Indolepyruvate  (cytosol)
   KEGG R01971; MetaNetX MNXR107253

4. Phenyllactate:NAD+ oxidoreductase, EC 1.1.1.110, 1.1.1.222
   NAD + PLCT ⇌ H+ + NADH + Phenylpyruvate  (cytosol)
   MetaNetX MNXR106955

5. Phenyllactate:NADP+ oxidoreductase, EC 1.1.1.110, 1.1.1.222
   NADP + PLCT ⇌ H+ + NADPH + Phenylpyruvate  (cytosol)
   MetaNetX MNXR106956

6. 4-hydroxyphenyllactate:NAD+ oxidoreductase, EC 1.1.1.110, 1.1.1.222
   NAD + HPL ⇌ H+ + NADH + p-hydroxyphenylpyruvate  (cytosol)
   KEGG R03336; MetaNetX MNXR94842

7. (R)-3-(4-hydroxyphenyl)lactate:NAD+ 2-oxidoreductase, EC 1.1.1.110, 1.1.1.222
   NAD + (R)-3-(4-Hydroxyphenyl)lactate ⇌ H+ + NADH + p-hydroxyphenylpyruvate  (cytosol)
   KEGG R03337; MetaNetX MNXR108103

8. 4-Hydroxyphenyllactate:NADP+ oxidoreductase, EC 1.1.1.110, 1.1.1.222
   NADP + HPL ⇌ H+ + NADPH + p-hydroxyphenylpyruvate  (cytosol)
   KEGG R03338; MetaNetX MNXR108104

9. (R)-3-(4-hydroxyphenyl)lactate:NADP+ 2-oxidoreductase, EC 1.1.1.110, 1.1.1.222
   NADP + (R)-3-(4-Hydroxyphenyl)lactate ⇌ H+ + NADPH + p-hydroxyphenylpyruvate  (cytosol)
   KEGG R03339; MetaNetX MNXR108105

10. (E)-cinnamoyl-CoA:(R)-phenyllactate CoA-transferase, EC 2.8.3.17
   H+ + PLCT + Cinnamoyl-CoA → (E)-Cinnamate + (R)-Phenyllactyl-CoA  (cytosol)
   KEGG R07796; MetaNetX MNXR111381

11. 3-(aryl)acrylate reductase, EC 1.3.8.15
   (E)-Cinnamate + ETF-Reduced → H+ + ETF-Oxidized + Phenylpropanoate  (cytosol)
   Genes: NC_022997_1_3634787_3633627

12. 3-(aryl)acryloyl-CoA:(R)-3-(aryl)lactate CoA-transferase, EC 2.8.3.17
   Indolelactate + (E)-3-(indol-3-yl)acryloyl-CoA ⇌ (R)-3-(indol-3-yl)lactoyl-CoA + (2E)-3-(1H-indol-3-yl)prop-2-enoate  (cytosol)

13. 3-(aryl)acrylate reductase, EC 1.3.8.15
   ETF-Reduced + (2E)-3-(1H-indol-3-yl)prop-2-enoate → H+ + ETF-Oxidized + 3-(1H-indol-3-yl)propanoate  (cytosol)
   Genes: NC_022997_1_3634787_3633627

14. 3-(aryl)acryloyl-CoA:(R)-3-(aryl)lactate CoA-transferase, EC 2.8.3.17
   4-Coumaroyl-CoA + (R)-3-(4-Hydroxyphenyl)lactate ⇌ 4-Coumarate + (2R)-2-hydroxy-3-(4-hydroxyphenyl)propanoyl-CoA  (cytosol)

15. 3-(aryl)acrylate reductase, EC 1.3.8.15
   4-Coumarate + ETF-Reduced → H+ + ETF-Oxidized + Phloretate  (cytosol)
   Genes: NC_022997_1_3634787_3633627